GCF_900116735.1 (pascalaldo/bigg_models_data): Phenylalanine, tyrosine and tryptophan biosynthesis
Organism: an organism or community that the file does not name
5 reactions and 4 genes.
The model file names no subsystems; reactions are grouped by the subsystem or pathway that their identifiers have in BiGG, VMH, KEGG or MetaCyc, so a group may be only a fragment of its pathway.

reaction | equation | compartment | EC | gene rule | PMID
ANS2: Anthranilate synthase 2 | Chorismate + Ammonium -> Anthranilate + H2O + H+ + Pyruvate | cytosol | 4.1.3.27 | CLOINNGCF_900116735_15140 and CLOINNGCF_900116735_15145 | -
AROAT: Prephenate transaminase | L-Glutamate + H+ + Prephenate <-> L-Arogenate + 2-Oxoglutarate | cytosol | - | - | -
ARNO | L-Arogenate + Nicotinamide adenine dinucleotide -> CO2 + H+ + Nicotinamide adenine dinucleotide - reduced + L-Tyrosine | cytosol | - | CLOINNGCF_900116735_21890 | -
AROH: L-Arogenate hydro-lyase | L-Arogenate -> CO2 + H2O + L-Phenylalanine | cytosol | 4.2.1.51, 4.2.1.91 | CLOINNGCF_900116735_21865 | -
C4HP | 3-(4-Hydroxyphenyl)pyruvate + H+ <-> 4-Hydroxyphenylacetaldehyde + CO2 | cytosol | - | - | -